One subsystem of Oscillatoria-nigro-viridis (paromita98/RECONSTRUCTION-OF-GENOME-SCALE-METABOLIC-MODEL), a genome-scale metabolic model of an organism or community that the file does not name: 4 reactions.

1. 3beta-hydroxycholanate 3-dehydrogenase (NAD+) forming isoLCA, EC 1.1.1.391
   NAD + Isolithocholate <-> H+ + NADH + 3-Oxo-5beta-cholanate  (cytosol)

2. 3beta-hydroxycholanate 3-dehydrogenase (NADP+) forming isoLCA, EC 1.1.1.393
   NADP + Isolithocholate <-> H+ + NADPH + 3-Oxo-5beta-cholanate  (cytosol)

3. 3beta-hydroxycholanate 3-dehydrogenase (NAD+) forming isoDCA
   NAD + 3beta,12alpha-dihydroxy-5beta-cholan-24-oate <-> H+ + NADH + (5beta,12alpha)-12-hydroxy-3-oxocholan-24-oate  (cytosol)

4. 3beta-hydroxycholanate 3-dehydrogenase (NADP+) forming isoDCA, EC 1.1.1.393
   NADP + 3beta,12alpha-dihydroxy-5beta-cholan-24-oate <-> H+ + NADPH + (5beta,12alpha)-12-hydroxy-3-oxocholan-24-oate  (cytosol)

Subsystem: brassinolide biosynthesis I